AGORA2 Acinetobacter baumannii ATCC 19606: Nitrogen metabolism
Organism: Acinetobacter baumannii ATCC 19606
3 reactions and 2 genes.

- H+ + NADH + Nitrate → H2O + NAD+ + Nitrite in the cytosol. nitrate reductase NADH (EC 1.7.1.1), encoded by 575584.3.1101_34.peg.
- H+ + NADPH + Nitrate → H2O + NADP+ + Nitrite in the cytosol. nitrate reductase NADPH (EC 1.7.1.3), encoded by 575584.3.1101_34.peg. MetaNetX MNXR6576.
- H2O + 2 H+ + (-)-Ureidoglycolate → CO2 + glyoxylate + 2 Ammonium in the cytosol. Ureidoglycolate hydrolase (EC 3.5.3.19), encoded by DJ41_RS10540. MetaNetX MNXR84388.